1254.353 (emmamglass/ProbioticsAndWomensHealth): Cysteine and methionine metabolism
Organism: Pediococcus acidilactici
16 reactions and 17 genes.
The model file names no subsystems; reactions are grouped by the subsystem or pathway that their identifiers have in BiGG, VMH, KEGG or MetaCyc, so a group may be only a fragment of its pathway.
Identifiers like fpe:Ferpe_0257 are KEGG genes, often of other species, which seem to stand in for this genome's matching genes.

1. L-Cysteine Hydrogen-Sulfide-Lyase (Deaminating; Pyruvate-Forming), EC 4.1.99.1, 4.4.1.1, 4.4.1.28
   L-Cysteine + H2O → Pyruvate + H2S + NH3 + H+  (cytosol)
   Genes: fpe:Ferpe_0257 or tta:Theth_1508 or paci:A4V11_08525

2. L-Cystine L-Cysteine-Lyase (Deaminating), EC 4.4.1.1, 4.4.1.8
   L-Cystine + H2O ⇌ Thiocysteine + NH3 + Pyruvate  (cytosol)
   Genes: fpe:Ferpe_0257 or tta:Theth_1508 or paci:A4V11_08525

3. 5'-methylthioadenosine nucleosidase, EC 3.2.2.16, 3.2.2.9
   5-Methylthioadenosine + H2O ⇌ 5-Methylthio-D-ribose + Adenine  (cytosol)
   Genes: paci:A4V11_02810

4. S-Adenosyl-L-homocysteine homocysteinylribohydrolase, EC 3.2.2.9
   H2O + S-Adenosyl-homocysteine ⇌ S-Ribosylhomocysteine + Adenine  (cytosol)
   Genes: paci:A4V11_02810

5. S-(5-deoxy-D-ribos-5-yl)-L-homocysteine homocysteine-lyase[(4S)-4,5-dihydroxypentan-2,3-dione-forming], EC 4.4.1.21
   S-Ribosylhomocysteine → N-(3-Oxododecanoyl)homoserine lactone + Homocysteine  (cytosol)
   Genes: paci:A4V11_05675

6. 5-Methyltetrahydrofolate:L-homocysteine S-methyltransferase, EC 2.1.1.13
   5-Methyltetrahydrofolate + Homocysteine ⇌ L-Methionine + Tetrahydrofolate  (cytosol)
   Genes: daa:AKL17_2636

7. Methionine Adenosyltransferase, EC 2.5.1.6
   L-Methionine + H2O + ATP → Phosphate + PPi + S-Adenosyl-L-methionine + H+  (cytosol)
   Genes: paci:A4V11_10030

8. DNA (cytosine-5-)-methyltransferase, EC 2.1.1.37
   DNA cytosine + S-Adenosyl-L-methionine ⇌ DNA 5-methylcytosine + S-Adenosyl-homocysteine + H+  (cytosol)
   Genes: ral:Rumal_2514 or gle:CJD39_08640 or mani:DP067_03585 or echg:FY206_05140

9. L-methionine:oxidized-thioredoxin S-oxidoreductase, EC 1.8.4.13, 1.8.4.14
   H2O + L-Methionine + trdox ⇌ L-Methionine S-oxide + trdrd  (cytosol)
   Genes: paci:A4V11_03415

10. 2-keto-4-methylthiobutyrate transamination, EC 2.6.1.5, 2.6.1.57
   4-methylthio 2-oxobutyrate + L-Glutamate ⇌ 2-Oxoglutarate + L-Methionine  (cytosol)
   Genes: mdv:C5Q96_00430

11. L-Methionine methanethiol-lyase (deaminating), EC 4.4.1.11
   H2O + L-Methionine → MTTL + NH3 + 2-Oxobutyrate  (cytosol)
   Genes: cbi:CLJ_B0032

12. METBALT-RXN, EC 2.5.1.48, 4.3.1.-
   O-Succinyl-L-homoserine + H2O → NH3 + Succinate + H+ + 2-Oxobutyrate  (cytosol)
   Genes: pbj:VN24_07060

13. O-Acetyl-L-Homoserine Succinate-Lyase (Adding Cysteine), EC 2.5.1.48
   O-Acetyl-L-homoserine + L-Cysteine → Acetate + H+ + Cystathionine  (cytosol)
   Genes: pbj:VN24_07060

14. O-Succinylhomoserine (Thiol)-Lyase, EC 2.5.1.48, 4.2.99.9
   L-Cysteine + O-Succinyl-L-homoserine → Succinate + H+ + (2R)-2-azaniumyl-4-{[(2R)-2-azaniumyl-2-carboxylatoethyl]sulfanyl}butanoate  (cytosol)
   Genes: pbj:VN24_07060

15. Beta-cystathionase, EC 4.4.1.8
   (2R)-2-azaniumyl-4-{[(2R)-2-azaniumyl-2-carboxylatoethyl]sulfanyl}butanoate + H2O → Homocysteine + NH3 + Pyruvate  (cytosol)
   Genes: fpe:Ferpe_0257 or tta:Theth_1508 or paci:A4V11_08525

16. 3-Mercaptolactate:NAD+ oxidoreductase, EC 1.1.1.27
   3-Mercaptolactate + NAD ⇌ Mercaptopyruvate + NADH + H+  (cytosol)
   Genes: paci:A4V11_05190 or paci:A4V11_07695

Genes: fpe:Ferpe_0257, tta:Theth_1508, paci:A4V11_08525, paci:A4V11_02810, paci:A4V11_05675, ral:Rumal_2514, gle:CJD39_08640, mani:DP067_03585, echg:FY206_05140, paci:A4V11_10030, pbj:VN24_07060, paci:A4V11_03415, mdv:C5Q96_00430, daa:AKL17_2636, paci:A4V11_05190, paci:A4V11_07695, cbi:CLJ_B0032